One subsystem of AGORA2 Cutibacterium acnes HL083PA1, a genome-scale metabolic model of Cutibacterium acnes HL083PA1, version 2.01: 3 reactions and 4 genes.

1. O-Acylcarnitine acylhydrolase
   H2O + O-Acylcarnitine <-> R total + L-Carnitine + H+  (cytosol)
   Genes: WP_002518421.1

2. Acetyl Coenzyme A Acp Transacylase, EC 2.3.1.38
   acyl carrier protein + Acetyl-CoA <-> Acetyl-ACP + CoA  (cytosol)
   Genes: HMPREF9585_RS01955 and HMPREF9585_RS01965

3. Malonyl Coenzyme A-Acp Transacylase, EC 2.3.1.85
   acyl carrier protein + Malonyl-CoA <-> CoA + Malonyl-[acyl-carrier protein]  (cytosol)
   Genes: HMPREF9585_RS01950

Subsystem: Fatty acid oxidation